Fatty Acid Degradation in an organism or community that the file does not name
Subsystem of Balneolota (hariszaf/metabolic_toy_model), a genome-scale metabolic model of an organism or community that the file does not name. It holds 12 reactions and 10 genes.
The model file names no subsystems; reactions are grouped by the subsystem or pathway that their identifiers have in BiGG, VMH, KEGG or MetaCyc, so a group may be only a fragment of its pathway.

reaction | equation | compartment | EC | gene rule | PMID
rxn02679_c0: Octanoyl-CoA:oxygen 2-oxidoreductase | FAD + H+ + Octanoyl-CoA ⇌ FADH2 + (2E)-Octenoyl-CoA | cytosol | 1.3.3.6, 1.3.99.-, 1.3.99.13 | ENSB:_WeQ_oAMOwWsOiO or ENSB:mATaAjz22Mm67nV or ENSB:y0lXwmABwByKroK | -
rxn01451_c0: (S)-3-Hydroxybutanoyl-CoA:NAD+ oxidoreductase | NAD + (S)-3-Hydroxybutyryl-CoA ⇌ NADH + H+ + Acetoacetyl-CoA | cytosol | 1.1.1.211, 1.1.1.35 | ENSB:eGJQsCp3UG9VjdT or ENSB:6UqwyJa3BZgIe5y or ENSB:198ZQN-FKaJNQuT or ENSB:l4L7DTXTIcMj-F0 or ENSB:eGJQsCp3UG9VjdT | -
rxn00178_c0: Acetyl-CoA:acetyl-CoA C-acetyltransferase | 2 Acetyl-CoA ⇌ CoA + Acetoacetyl-CoA | cytosol | 2.3.1.9 | ENSB:as7ngdUjTdQVtlg or ENSB:as7ngdUjTdQVtlg or ENSB:zmgbO79DnvVatD1 | -
rxn02720_c0: Lauroyl-CoA:(acceptor) 2,3-oxidoreductase | FAD + H+ + Lauroyl-CoA ⇌ FADH2 + (2E)-Dodecenoyl-CoA | cytosol | 1.3.3.6, 1.3.99.-, 1.3.99.13 | ENSB:_WeQ_oAMOwWsOiO or ENSB:mATaAjz22Mm67nV or ENSB:y0lXwmABwByKroK | -
rxn03253_c0: Decanoyl-CoA:(acceptor) 2,3-oxidoreductase | FAD + H+ + Decanoyl-CoA ⇌ FADH2 + (2E)-Decenoyl-CoA | cytosol | 1.3.3.6, 1.3.99.-, 1.3.99.13 | ENSB:_WeQ_oAMOwWsOiO or ENSB:mATaAjz22Mm67nV or ENSB:y0lXwmABwByKroK | -
rxn01802_c0: Glutaryl-CoA:(acceptor) 2,3-oxidoreductase (decarboxylating) | FAD + H+ + Glutaryl-CoA → CO2 + Crotonyl-CoA + FADH2 | cytosol | 1.3.99.7 | ENSB:mATaAjz22Mm67nV or ENSB:y0lXwmABwByKroK or ENSB:fIOmgHwu54sXY7x | -
rxn00872_c0: Butanoyl-CoA:oxygen 2-oxidoreductase | Crotonyl-CoA + FADH2 → FAD + H+ + Butyryl-CoA | cytosol | 1.3.3.6, 1.3.8.1, 1.3.99.- | ENSB:_WeQ_oAMOwWsOiO or ENSB:mATaAjz22Mm67nV or ENSB:y0lXwmABwByKroK | -
rxn02167_c0: (S)-3-Hydroxybutanoyl-CoA hydro-lyase | (S)-3-Hydroxybutyryl-CoA ⇌ H2O + Crotonyl-CoA | cytosol | 4.2.1.-, 4.2.1.17, 4.2.1.55 | ENSB:l4L7DTXTIcMj-F0 or ENSB:eGJQsCp3UG9VjdT | -
rxn02803_c0: Tetradecanoyl-CoA:(acceptor) 2,3-oxidoreductase | FAD + H+ + Myristoyl-CoA ⇌ FADH2 + (2E)-Tetradecenoyl-CoA | cytosol | 1.3.3.6, 1.3.99.-, 1.3.99.13 | ENSB:mATaAjz22Mm67nV or ENSB:y0lXwmABwByKroK | -
rxn02345_c0: (S)-3-Hydroxybutanoyl-CoA 3-epimerase | (S)-3-Hydroxybutyryl-CoA ⇌ (R)-3-Hydroxybutanoyl-CoA | cytosol | 5.1.2.3 | ENSB:eGJQsCp3UG9VjdT | -
rxn00946_c0: Palmitoyl-CoA:oxygen 2-oxidoreductase | FAD + H+ + Palmitoyl-CoA ⇌ FADH2 + (2E)-Hexadecenoyl-CoA | cytosol | 1.3.3.6, 1.3.8.9, 1.3.99.- | ENSB:_WeQ_oAMOwWsOiO or ENSB:mATaAjz22Mm67nV or ENSB:y0lXwmABwByKroK | -
rxn03251_c0: Hexanoyl-CoA:(acceptor) 2,3-oxidoreductase | FAD + H+ + Hexanoyl-CoA ⇌ FADH2 + (2E)-Hexenoyl-CoA | cytosol | 1.3.3.6, 1.3.8.1, 1.3.99.- | ENSB:_WeQ_oAMOwWsOiO or ENSB:mATaAjz22Mm67nV or ENSB:y0lXwmABwByKroK | -